Exchange/demand reaction in Abiotrophia defectiva ATCC 49176
Subsystem of Abiotrophia defectiva ATCC 49176 (cgj-tang/MAMBO_MCMC_run), a genome-scale metabolic model of Abiotrophia defectiva ATCC 49176. It holds 10 reactions and 105 genes.
The model file names no subsystems; reactions are grouped by the subsystem or pathway that their identifiers have in BiGG, VMH, KEGG or MetaCyc, so a group may be only a fragment of its pathway.

- ATP + H2O → ADP + H+ + phosphate in the cytosol. DM atp(c), no gene assigned.
- → DNA replication in the cytosol. DNA replication, encoded by 592010.4.peg.360 [g490] and 592010.4.peg.2102 [g491] and 592010.4.peg.2103 [g492] and 592010.4.peg.1456 [g493] and 592010.4.peg.685 [g494] and 592010.4.peg.478 [g495] and 592010.4.peg.239 [g496] and (592010.4.peg.2097 [g497] or 592010.4.peg.1034 [g498]) and 592010.4.peg.1035 [g499] and 592010.4.peg.1445 [g500] and 592010.4.peg.1158 [g501] and 592010.4.peg.2366 [g502] and Unknown [g16] and 592010.4.peg.2099 [g503] and 592010.4.peg.2557 [g504] and 592010.4.peg.238 [g505] and (592010.4.peg.2283 [g506] or 592010.4.peg.920 [g507]) and 592010.4.peg.1263 [g508] and (592010.4.peg.1343 [g509] or 592010.4.peg.254 [g510]) and 592010.4.peg.1570 [g511] and 592010.4.peg.1047 [g512] and 592010.4.peg.515 [g513] and Unknown [g16].
- → Protein biosynthesis in the cytosol. Protein biosynthesis, encoded by Unknown [g16] and 592010.4.peg.635 [g514] and 592010.4.peg.919 [g515] and 592010.4.peg.275 [g516] and 592010.4.peg.552 [g517] and 592010.4.peg.311 [g518] and 592010.4.peg.284 [g519] and 592010.4.peg.150 [g520] and 592010.4.peg.988 [g521] and 592010.4.peg.2255 [g522] and 592010.4.peg.1024 [g523] and Unknown [g16] and 592010.4.peg.2984 [g524] and 592010.4.peg.626 [g525] and 592010.4.peg.2876 [g526] and 592010.4.peg.694 [g527] and Unknown [g16] and 592010.4.peg.610 [g528] and 592010.4.peg.624 [g529] and 592010.4.peg.183 [g530] and 592010.4.peg.636 [g531] and 592010.4.peg.227 [g532] and 592010.4.peg.555 [g533] and 592010.4.peg.595 [g534] and 592010.4.peg.630 [g535] and 592010.4.peg.632 [g536] and 592010.4.peg.621 [g537] and 592010.4.peg.1466 [g538] and 592010.4.peg.869 [g539] and 592010.4.peg.629 [g540] and 592010.4.peg.405 [g541] and 592010.4.peg.1260 [g542] and 592010.4.peg.640 [g543] and 592010.4.peg.1326 [g253] and 592010.4.peg.639 [g544] and 592010.4.peg.637 [g545] and 592010.4.peg.638 [g546] and Unknown [g16] and 592010.4.peg.1261 [g547] and 592010.4.peg.2643 [g548] and 592010.4.peg.2563 [g549] and 592010.4.peg.641 [g550] and 592010.4.peg.982 [g551] and 592010.4.peg.567 [g552] and 592010.4.peg.229 [g553] and 592010.4.peg.612 [g554] and 592010.4.peg.568 [g555] and 592010.4.peg.633 [g556] and 592010.4.peg.1048 [g557] and Unknown [g16] and Unknown [g16] and 592010.4.peg.631 [g558] and 592010.4.peg.116 [g559] and 592010.4.peg.625 [g560] and 592010.4.peg.611 [g561] and 592010.4.peg.20 [g562] and 592010.4.peg.2781 [g563] and 592010.4.peg.1501 [g564] and 592010.4.peg.745 [g565] and 592010.4.peg.596 [g566] and 592010.4.peg.634 [g567] and 592010.4.peg.868 [g568] and 592010.4.peg.1168 [g569] and 592010.4.peg.2988 [g570] and 592010.4.peg.623 [g571] and 592010.4.peg.2105 [g572] and 592010.4.peg.628 [g573] and 592010.4.peg.921 [g574] and 592010.4.peg.1447 [g575] and 592010.4.peg.1503 [g576] and 592010.4.peg.627 [g577] and 592010.4.peg.1769 [g578] and 592010.4.peg.609 [g579] and Unknown [g16] and 592010.4.peg.622 [g580] and 592010.4.peg.2256 [g581] and 592010.4.peg.607 [g582].
- → RNA transcription in the cytosol. RNA transcription, encoded by Unknown [g16] and 592010.4.peg.1847 [g589] and Unknown [g16] and 592010.4.peg.608 [g590] and 592010.4.peg.361 [g591] and 592010.4.peg.923 [g592] and 592010.4.peg.2106 [g593] and Unknown [g16] and 592010.4.peg.101 [g594] and (592010.4.peg.514 [g595] or 592010.4.peg.649 [g596]) and Unknown [g16] and 592010.4.peg.922 [g597] and 592010.4.peg.280 [g598].
Boundary reactions, cytosol, leaves the system: cardiolipin (tetraoctadecanoyl, n-C18:0); cardiolipin (14-methyl-hexadecanoyl, anteiso-C17); cardiolipin (15-methyl-hexadecanoyl, iso-C17).
Boundary reactions, cytosol, both ways: 4,5-dihydroxy-2,3-pentanedione; Peptidoglycan polymer (n-1 subunits).
Boundary reactions, extracellular, leaves the system: Lead.

Genes: 592010.4.peg.360, 592010.4.peg.2102, 592010.4.peg.2103, 592010.4.peg.1456, 592010.4.peg.685, 592010.4.peg.478, 592010.4.peg.239, 592010.4.peg.2097, 592010.4.peg.1034, 592010.4.peg.1035, 592010.4.peg.1445, 592010.4.peg.1158, 592010.4.peg.2366, Unknown, 592010.4.peg.2099, 592010.4.peg.2557, 592010.4.peg.238, 592010.4.peg.2283, 592010.4.peg.920, 592010.4.peg.1263, 592010.4.peg.1343, 592010.4.peg.254, 592010.4.peg.1570, 592010.4.peg.1047, 592010.4.peg.515, 592010.4.peg.635, 592010.4.peg.919, 592010.4.peg.275, 592010.4.peg.552, 592010.4.peg.311, 592010.4.peg.284, 592010.4.peg.150, 592010.4.peg.988, 592010.4.peg.2255, 592010.4.peg.1024, 592010.4.peg.2984, 592010.4.peg.626, 592010.4.peg.2876, 592010.4.peg.694, 592010.4.peg.610, 592010.4.peg.624, 592010.4.peg.183, 592010.4.peg.636, 592010.4.peg.227, 592010.4.peg.555, 592010.4.peg.595, 592010.4.peg.630, 592010.4.peg.632, 592010.4.peg.621, 592010.4.peg.1466, 592010.4.peg.869, 592010.4.peg.629, 592010.4.peg.405, 592010.4.peg.1260, 592010.4.peg.640, 592010.4.peg.1326, 592010.4.peg.639, 592010.4.peg.637, 592010.4.peg.638, 592010.4.peg.1261, 592010.4.peg.2643, 592010.4.peg.2563, 592010.4.peg.641, 592010.4.peg.982, 592010.4.peg.567, 592010.4.peg.229, 592010.4.peg.612, 592010.4.peg.568, 592010.4.peg.633, 592010.4.peg.1048, 592010.4.peg.631, 592010.4.peg.116, 592010.4.peg.625, 592010.4.peg.611, 592010.4.peg.20, 592010.4.peg.2781, 592010.4.peg.1501, 592010.4.peg.745, 592010.4.peg.596, 592010.4.peg.634, 592010.4.peg.868, 592010.4.peg.1168, 592010.4.peg.2988, 592010.4.peg.623, 592010.4.peg.2105, 592010.4.peg.628, 592010.4.peg.921, 592010.4.peg.1447, 592010.4.peg.1503, 592010.4.peg.627, 592010.4.peg.1769, 592010.4.peg.609, 592010.4.peg.622, 592010.4.peg.2256, 592010.4.peg.607, 592010.4.peg.1847, 592010.4.peg.608, 592010.4.peg.361, 592010.4.peg.923, 592010.4.peg.2106, 592010.4.peg.101, 592010.4.peg.514, 592010.4.peg.649, 592010.4.peg.922, 592010.4.peg.280